tetrapyrrole biosynthesis I (from glutamate) in an organism or community that the file does not name
Subsystem of Gallimonas_sp944367465_corn_gapFilled_adapted (ParkinsonLab/Chicken_microbiome), a genome-scale metabolic model of an organism or community that the file does not name. It holds 3 reactions and 3 genes.

reaction | equation | compartment | EC | gene rule | PMID
rxn00029_c0: 5-aminolevulinate hydro-lyase (adding 5-aminolevulinate and cyclizing; porphobilinogen-forming) | 2 5-Aminolevulinate -> 2 H2O + H+ + Porphobilinogen | cytosol | 4.2.1.24 | k141_218_3482_2583 | -
rxn01629_c0: (S)-4-Amino-5-oxopentanoate 4,5-aminomutase | 5-Aminolevulinate <-> L-Glutamate1-semialdehyde | cytosol | 5.4.3.8 | k141_218_2557_1346 | -
rxn06937_c0: L-Glutamate:tRNA(Glu) ligase (AMP-forming) | ATP + L-Glutamate + tRNA-Glu -> H+ + AMP + PPi + L-Glutamyl-tRNA-Glu | cytosol | 6.1.1.17 | k141_439_1556_36 | -

Genes: k141_218_3482_2583, k141_218_2557_1346, k141_439_1556_36